One subsystem of Pseudomonas_aeruginosa_F9670_SEED_model (liaochen1988/Source_code_for_Pseudomonas_Metabolomics_Paper), a genome-scale metabolic model of Pseudomonas aeruginosa: 3 reactions and 5 genes.
The model file names no subsystems; reactions are grouped by the subsystem or pathway that their identifiers have in BiGG, VMH, KEGG or MetaCyc, so a group may be only a fragment of its pathway.

1. ATP:D-tagatose-6-phosphate 1-phosphotransferase, EC 2.7.1.11, 2.7.1.144, 2.7.1.56
   ATP + D-Tagatose 6-phosphate <-> ADP + H+ + D-Tagatose 1,6-biphosphate  (cytosol_0)
   Genes: unknown gene and fig|287.6615.peg.1474

2. UDPglucose 4-epimerase, EC 5.1.3.2
   UDP-glucose <-> UDP-galactose  (cytosol_0)
   Genes: fig|287.6615.peg.4143 or fig|287.6615.peg.931 or fig|287.6615.peg.1896

3. 2 dehydro 3 deoxy D galactonate 6 phosphate D glyceraldehyde 3 phosphate lyase pyruvate forming, EC 4.1.2.21, 4.1.2.55
   2-Dehydro-3-deoxy-D-galactonate 6-phosphate <-> Pyruvate + Glyceraldehyde3-phosphate  (cytosol_0)
   Genes: fig|287.6615.peg.641

Subsystem: Galactose metabolism